Carbohydrates and related molecules in an organism or community that the file does not name
Subsystem of M4_S151.asm1 (Gibbons-Lab/2023_cdiff_venturelli), a genome-scale metabolic model of an organism or community that the file does not name. It holds 4 reactions and 2 genes.
The model file names no subsystems; reactions are grouped by the subsystem or pathway that their identifiers have in BiGG, VMH, KEGG or MetaCyc, so a group may be only a fragment of its pathway.

reaction | equation | compartment | EC | gene rule | PMID
BG_CELLB: Beta glucosidase  cellobiose | Cellobiose + H2O → 2 D-Glucose | extracellular space | 3.2.1.21, 3.2.1.74 | M4_S151_k141_23_12 | -
BG_MADG: Beta glucosidase  methyl alpha D glucoside | H2O + Alpha Methyl D glucoside → D-Glucose + Methanol | extracellular space | 3.2.1.21 | M4_S151_k141_23_12 | -
BG_MBDG: Beta glucosidase | H2O + Beta Methylglucoside → D-Glucose + Methanol | extracellular space | 3.2.1.21 | M4_S151_k141_23_12 | -
S6PG: Salicin 6 phosphate glucohydrolase | H2O + Salicin 6-phosphate → 2 Hydroxymethyl phenol + D-Glucose 6-phosphate | cytosol | 3.2.1.86 | M4_S151_k141_23_12 or (M4_S151_k141_23_12 and M4_S151_k141_8_37) | -

Genes: M4_S151_k141_23_12, M4_S151_k141_8_37